# Starch and sucrose metabolism - Pseudonocardia sp. EC080610-09
KEGG pathway pseq00500
Organism: Pseudonocardia sp. EC080610-09 (Prokaryotes > Bacteria > Actinomycetota > Pseudonocardia)
Genes are placed on KEGG's reference pathway by orthology. The organism may not use every step.
Class: Metabolism > Carbohydrate metabolism

Glycogen biosynthesis, glucose-1P => glycogen/starch (module M00854, complete in this genome):
1) D-Glucose 1-phosphate => UDP-glucose. UTP + D-Glucose 1-phosphate <=> Diphosphate + UDP-glucose (R00289, EC 2.7.7.9). Catalysed by UTP--glucose-1-phosphate uridylyltransferase: AD006_02075.
2) UDP-glucose => Amylose. UDP-glucose + Amylose <=> UDP + Amylose (R00292, EC 2.4.1.11). Catalysed by glycogen synthase: AD006_11390.
3) From the substrate of step 1: D-Glucose 1-phosphate => ADP-glucose. ATP + D-Glucose 1-phosphate <=> Diphosphate + ADP-glucose (R00948, EC 2.7.7.27). Catalysed by glucose-1-phosphate adenylyltransferase: AD006_01215.
4) ADP-glucose => Amylose. Reaction R02421. No gene is listed for this step.
5) Amylose <=> Starch (R02110, EC 2.4.1.18). Catalysed by 1,4-alpha-glucan branching enzyme: AD006_11165; 1,4-alpha-glucan branching enzyme: AD006_11395.

Trehalose biosynthesis, D-glucose-1P => trehalose (module M00565, partly present):
1) D-Glucose 1-phosphate => ADP-glucose. Reaction R00948 (AD006_01215), as in step 3 of module M00854.
2) ADP-glucose => Amylose. Reaction R02421. No gene is listed for this step.
3) Amylose => Starch. Reaction R02110 (AD006_11165, AD006_11395), as in step 5 of module M00854.
4) Starch => Maltodextrin. Starch + n H2O <=> (n+1) Maltodextrin (R11261, EC 3.2.1.68). Catalysed by isoamylase: AD006_22775, AD006_11235.
5) Maltodextrin <=> 1-alpha-D-[(1->4)-alpha-D-Glucosyl](n-1)-alpha-D-glucopyranoside (R01824, EC 5.4.99.15). Catalysed by (1->4)-alpha-D-glucan 1-alpha-D-glucosylmutase: AD006_22780.
6) 1-alpha-D-[(1->4)-alpha-D-Glucosyl](n-1)-alpha-D-glucopyranoside => alpha,alpha-Trehalose. 1-alpha-D-[(1->4)-alpha-D-Glucosyl](n-1)-alpha-D-glucopyranoside + H2O <=> alpha,alpha-Trehalose + Maltodextrin (R11256, EC 3.2.1.141). Catalysed by maltooligosyltrehalose trehalohydrolase: AD006_22790.

Glycogen degradation, glycogen => glucose-6P (module M00855, partly present):
1) Starch => D-Glucose 1-phosphate. Starch + Orthophosphate <=> Amylose + D-Glucose 1-phosphate (R02111, EC 2.4.1.1). Catalysed by glycogen phosphorylase: AD006_11225; 4-alpha-glucanotransferase: AD006_03040.
2) D-Glucose 1-phosphate <=> D-Glucose 6-phosphate (R08639, EC 5.4.2.2). Catalysed by phosphoglucomutase: AD006_20305.

Further reactions:
- D-Glucose 1-phosphate => CDP-glucose. CTP + D-Glucose 1-phosphate <=> Diphosphate + CDP-glucose (R00956, EC 2.7.7.33). Catalysed by glucose-1-phosphate cytidylyltransferase: AD006_01890, AD006_11830, AD006_11835.
- D-Glucose => D-Glucose 6-phosphate. ATP + D-Glucose <=> ADP + D-Glucose 6-phosphate (R00299, EC 2.7.1.2). Catalysed by glucokinase: AD006_24325, AD006_23375.
- alpha,alpha-Trehalose => D-Glucose + beta-D-Glucose 1-phosphate. alpha,alpha-Trehalose + Orthophosphate <=> D-Glucose + beta-D-Glucose 1-phosphate (R02727, EC 2.4.1.64). Catalysed by alpha,alpha-trehalose phosphorylase: AD006_20060.
- D-Glucose 6-phosphate <=> D-Fructose 6-phosphate (R00771, EC 5.3.1.9). Catalysed by glucose-6-phosphate isomerase: AD006_15035, AD006_17010.
- UDP-glucose + D-Glucose 6-phosphate => alpha,alpha'-Trehalose 6-phosphate. UDP-glucose + alpha-D-Glucose 6-phosphate <=> UDP + alpha,alpha'-Trehalose 6-phosphate (R02737, EC 2.4.1.15). Catalysed by trehalose 6-phosphate synthase: AD006_07310.
- alpha,alpha'-Trehalose 6-phosphate => alpha,alpha-Trehalose. alpha,alpha'-Trehalose 6-phosphate + H2O <=> alpha,alpha-Trehalose + Orthophosphate (R02778, EC 3.1.3.12). Catalysed by trehalose 6-phosphate phosphatase: AD006_07305.
- alpha,alpha-Trehalose => alpha,alpha'-Trehalose 6-phosphate. alpha,alpha-Trehalose + Protein N(pi)-phospho-L-histidine <=> alpha,alpha'-Trehalose 6-phosphate + Protein histidine (R02780, EC 2.7.1.201). Catalysed by sugar PTS system EIIA component: AD006_04120.
- D-Glucose 1-phosphate + ADP-glucose => alpha-Maltose 1-phosphate. ADP-glucose + D-Glucose 1-phosphate <=> ADP + alpha-Maltose 1-phosphate (R11530, EC 2.4.1.342). Catalysed by alpha-maltose-1-phosphate synthase: AD006_01220.
- alpha-Maltose 1-phosphate => Amylose. alpha-Maltose 1-phosphate + Amylose(n) <=> Orthophosphate + Amylose(n+2) (R09994, EC 2.4.99.16). Catalysed by starch synthase (maltosyl-transferring): AD006_11205.
- Cellobiose => D-Glucose. Cellobiose + H2O <=> 2 D-Glucose (R00306, EC 3.2.1.21). Catalysed by beta-glucosidase: AD006_14010.
- Cellodextrin => Cellobiose + D-Glucose. Cellodextrin + (n-2) H2O <=> (n-2) D-Glucose + Cellobiose (R02887, EC 3.2.1.21). Catalysed by beta-glucosidase: AD006_14010.
- Starch <=> Dextrin + Maltose (R02112, EC 3.2.1.133). Catalysed by cyclomaltodextrinase / maltogenic alpha-amylase / neopullulanase: AD006_13385.
- Maltose => D-Glucose. Maltose + H2O <=> 2 D-Glucose (R00028, EC 3.2.1.20). Catalysed by alpha-glucosidase: AD006_27925.
- Maltose => Maltose 6'-phosphate. Protein N(pi)-phospho-L-histidine + Maltose <=> Protein histidine + Maltose 6'-phosphate (R04111, EC 2.7.1.208). Catalysed by sugar PTS system EIIA component: AD006_04120.
- Maltose => D-Glucose + Amylose. Amylose + n D-Glucose <=> n Maltose (R05196, EC 2.4.1.25). Catalysed by 4-alpha-glucanotransferase: AD006_03040.
- Maltose => alpha-Maltose 1-phosphate. ATP + Maltose <=> ADP + alpha-Maltose 1-phosphate (R09945, EC 2.7.1.175). Catalysed by maltokinase: AD006_11190.
- Cyclomaltodextrin => Maltodextrin. Cyclomaltodextrin + H2O <=> Maltodextrin (R03122, EC 3.2.1.54). Catalysed by cyclomaltodextrinase / maltogenic alpha-amylase / neopullulanase: AD006_13385.
- Maltodextrin => Maltose. Maltodextrin + H2O <=> Maltose (R11262, EC 3.2.1.133). Catalysed by cyclomaltodextrinase / maltogenic alpha-amylase / neopullulanase: AD006_13385.
- Sucrose => D-Glucose + D-Fructose. Sucrose + H2O <=> D-Fructose + D-Glucose (R00801, EC 3.2.1.20). Catalysed by alpha-glucosidase: AD006_27925.
- D-Fructose => D-Fructose 6-phosphate. ATP + D-Fructose <=> ADP + D-Fructose 6-phosphate (R00760, EC 2.7.1.4). Catalysed by fructokinase: AD006_26725.
- beta-D-Glucoside => D-Glucose. beta-D-Glucoside + H2O <=> D-Glucose + ROH (R03527, EC 3.2.1.21). Catalysed by beta-glucosidase: AD006_14010.

Modules complete in this genome:
- Glycogen biosynthesis, glucose-1P => glycogen/starch (M00854)
